Path2Models BMID000000140693: Ethylbenzene degradation
Organism: Roseiflexus sp. (strain RS-1)
2 reactions and 2 genes.
The model assigns no subsystems; reactions are grouped by the KEGG pathway of their KEGG reaction, so a group may be only a fragment of its pathway. Arrows are two-way because the pipeline did not curate directions.

1. R05506 (MNXR59866_i), EC 2.3.1.-, 2.3.1.16
   CoA + 3-oxo-3-phenylpropionyl-CoA <-> acetyl-CoA(4-) + benzoyl-CoA  (intracellular)
   Genes: RoseRS_2969

2. R05440 (MNXR16109_i), EC 1.14.12.-
   H(+) + NADH(2-) + ethylbenzene + dioxygen <-> cis-1,2-dihydro-3-ethylcatechol + NAD(+)  (intracellular)
   Genes: RoseRS_0716

Genes: RoseRS_2969, RoseRS_0716